One subsystem of blankName (saracardoso/Metabolic_Models), a genome-scale metabolic model of Homo sapiens: 21 reactions and 78 genes.

reaction | equation | compartment | EC | gene rule | PMID
MAR00787 | glucosylceramide pool + H2O → ceramide pool + glucose | lysosome | 3.2.1.45 | GBA1 or SAPCD1 | -
MAR00794 | dehydroepiandrosterone sulfate + H2O → dehydroepiandrosterone + H+ + sulfate | cytosol | 3.1.6.2 | STS | -
MAR00797 | H2O + SM pool → ceramide pool + H+ + phosphocholine | lysosome | 3.1.4.12 | SMPD3 or SMPD2 or SMPD4 or SMPD1 or ENPP7 | - Closed in the default model.
MAR00808 | globoside + H2O → globotriaosylceramide + N-acetylgalactosamine | lysosome | 3.2.1.52 | HEXB or HEXD or HEXA | -
MAR00804 | globotriaosylceramide + H2O → galactose + LacCer pool | lysosome | 3.2.1.52 | HEXB or HEXD or HEXA | -
MAR00832 | GM1 + H2O → galactose + GM2 | lysosome | 3.2.1.23 | LCT and GLB1L and GLB1 and TMPPE | - Closed in the default model.
MAR00835 | GM2 + GM2A → GM2A-GM2 | lysosome | - | GM2A | -
MAR00836 | GM2A-GM2 + H2O → GM2A + GM3 + N-acetylgalactosamine | lysosome | 3.2.1.52 | HEXB or HEXD or HEXA | -
MAR00826 | GM3 + H2O → LacCer pool + N-acetylneuraminate | lysosome | 3.2.1.18 | NEU2 or NEU3 or NEU4 or NEU1 | -
MAR00914 | H2O + psychosine → galactose + sphingosine | lysosome | 3.2.1.46 | GALC | 8281145 Closed in the default model.
MAR00919 | ceramide pool + UDP-galactose → D-galactosyl-N-acylsphingosine + H+ + UDP | cytosol | 2.4.1.45 | UGT8 | 9125199, 423891, 423891, 423891, 9125199, 9125199 Closed in the default model.
MAR00924 | D-galactosyl-N-acylsphingosine + UDP-galactose → digalactosylceramide + H+ + UDP | cytosol | 2.4.1.- | GLT8D1 or B4GALT7 or PIGV or PIGB or POMGNT1 or B4GALT1 or UGGT2 or GALNTL5 or GALNT7 or B4GALT2 or A4GNT or B4GALT6 or PIGZ or GLT8D2 or B4GALT4 or GCNT7 or STT3A or UGGT1 or B4GALNT3 or PIGM or OGT or GBGT1 or B3GNT7 or B4GALT5 or B4GALT3 or B3GALT2 or B3GALNT2 or POGLUT1 or STT3B or B4GALNT2 or MGAT5B or B3GNT2 or B3GALT1 or FUT9 or POFUT3 or QTGAL or B3GNT4 or B3GNT5 or B3GNT8 or B3GNT3 or FUT7 or B4GALNT4 or B3GALT5 or B3GLCT or ALG1L1P or FUT4 or POFUT4 or B3GNT6 or GLT6D1 or MGAT4D or B3GNT9 or ALG1L2 | 7930586, 7930586, 7930586
MAR00920 | ceramide pool + UDP-galactose → D-galactosyl-N-acylsphingosine + H+ + UDP | Golgi apparatus | 2.4.1.45 | UGT8 | 9125199, 423891, 423891, 423891, 9125199, 9125199 Closed in the default model.
MAR00925 | D-galactosyl-N-acylsphingosine + UDP-galactose → digalactosylceramide + H+ + UDP | Golgi apparatus | 2.4.1.- | GLT8D1 or B4GALT7 or PIGV or PIGB or POMGNT1 or B4GALT1 or UGGT2 or GALNTL5 or GALNT7 or B4GALT2 or A4GNT or B4GALT6 or PIGZ or GLT8D2 or B4GALT4 or GCNT7 or STT3A or UGGT1 or B4GALNT3 or PIGM or OGT or GBGT1 or B3GNT7 or B4GALT5 or B4GALT3 or B3GALT2 or B3GALNT2 or POGLUT1 or STT3B or B4GALNT2 or MGAT5B or B3GNT2 or B3GALT1 or FUT9 or POFUT3 or QTGAL or B3GNT4 or B3GNT5 or B3GNT8 or B3GNT3 or FUT7 or B4GALNT4 or B3GALT5 or B3GLCT or ALG1L1P or FUT4 or POFUT4 or B3GNT6 or GLT6D1 or MGAT4D or B3GNT9 or ALG1L2 | 7930586, 7930586, 7930586 Closed in the default model.
MAR00921 | ceramide pool + UDP-galactose → D-galactosyl-N-acylsphingosine + H+ + UDP | endoplasmic reticulum | 2.4.1.45 | UGT8 | 9125199, 423891, 423891, 423891, 9125199, 9125199 Closed in the default model.
MAR00926 | glucosylceramide pool + UDP-galactose → H+ + LacCer pool + UDP | cytosol | 2.4.1.- | GLT8D1 or B4GALT7 or PIGV or PIGB or POMGNT1 or B4GALT1 or UGGT2 or GALNTL5 or GALNT7 or B4GALT2 or A4GNT or B4GALT6 or PIGZ or GLT8D2 or B4GALT4 or GCNT7 or STT3A or UGGT1 or B4GALNT3 or PIGM or OGT or GBGT1 or B3GNT7 or B4GALT5 or B4GALT3 or B3GALT2 or B3GALNT2 or POGLUT1 or STT3B or B4GALNT2 or MGAT5B or B3GNT2 or B3GALT1 or FUT9 or POFUT3 or QTGAL or B3GNT4 or B3GNT5 or B3GNT8 or B3GNT3 or FUT7 or B4GALNT4 or B3GALT5 or B3GLCT or ALG1L1P or FUT4 or POFUT4 or B3GNT6 or GLT6D1 or MGAT4D or B3GNT9 or ALG1L2 | 11172001, 11172001, 11172001 Closed in the default model.
N-Acylsphingosine Galactosyltransferase | UDP-galactose + ceramide pool → H+ + UDP + D-galactosyl-N-acylsphingosine | extracellular | 2.4.1.47 | - | 423891, 9125199 Closed in the default model.
N-Acylsphingosine Galactosyltransferase | UDP-galactose + ceramide pool → H+ + UDP + D-galactosyl-N-acylsphingosine | nucleus | 2.4.1.47 | - | 423891, 9125199 Closed in the default model.
MAR00790 | H2O + sulfatide → D-galactosyl-N-acylsphingosine + H+ + sulfate | lysosome | 3.1.6.8 | ARSD or ARSA or ARSL | - Closed in the default model.
MAR00792 | D-galactosyl-N-acylsphingosine + PAPS → H+ + PAP + sulfatide | lysosome | 2.8.2.11 | GAL3ST1 | - Closed in the default model.
MAR00793 | D-galactosyl-N-acylsphingosine + H2O → ceramide pool + glucose | lysosome | 3.2.1.46 | GALC | - Closed in the default model.

Subsystem: Glycosphingolipid metabolism